Pyrimidine synthesis in Escherichia coli 2722950
Subsystem of AGORA2 Escherichia coli 2722950, a genome-scale metabolic model of Escherichia coli 2722950, version 2.01. It holds 23 reactions and 21 genes.

1. Carbamoyl-Phosphate Synthase (Glutamine-Hydrolysing), EC 6.3.5.5
   2 ATP + L-glutamine + H2O + Bicarbonate -> 2 ADP + Carbamoyl phosphate + L-glutamate + 2 H+ + phosphate  (cytosol)
   Genes: 1116121.3.245_4.peg or 1116121.3.246_1.peg
   Rhea 18636; KEGG R00575; MetaNetX MNXR96485

2. aspartate carbamoyltransferase, EC 2.1.3.2
   L-aspartate + Carbamoyl phosphate -> N-Carbamoyl-L-aspartate + H+ + phosphate  (cytosol)
   Genes: 1116121.3.4814_5.peg
   Rhea 20016; KEGG R01397; MetaNetX MNXR96080

3. Dihydroorotase, EC 3.5.2.3
   (S)-dihydroorotate + H2O <-> N-Carbamoyl-L-aspartate + H+  (cytosol)
   Genes: 1116121.3.1392_6.peg
   Rhea 24299; KEGG R01993; MetaNetX MNXR97428

4. CTP Synthase (Glutamine), EC 6.3.4.2
   ATP + L-glutamine + H2O + UTP -> ADP + CTP + L-glutamate + 2 H+ + phosphate  (cytosol)
   Genes: 1116121.3.3150_19.peg
   Rhea 26429; KEGG R00573; MetaNetX MNXR96945

5. dihydoorotic acid dehydrogenase (quinone8), EC 1.3.5.2
   (S)-dihydroorotate + Ubiquinone-8 -> Orotate + Ubiquinol-8  (cytosol)
   Genes: 1116121.3.1267_12.peg
   MetaNetX MNXR68704

6. Orotidine-5-phosphate pyrophosphate phosphoribosyltransferase, EC 2.4.2.10
   Orotate + 5-Phospho-alpha-D-ribose 1-diphosphate -> Orotidine 5-phosphate + Diphosphate  (cytosol)
   Genes: 1116121.3.4172_13.peg
   MetaNetX MNXR69599

7. Orotidine-5-Phosphate Decarboxylase, EC 4.1.1.23
   H+ + Orotidine 5-phosphate -> CO2 + UMP  (cytosol)
   Genes: 1116121.3.1600_14.peg
   Rhea 11599; KEGG R00965; MetaNetX MNXR102190

8. dihydroorotic acid (menaquinone-8), EC 1.3.5.2
   (S)-dihydroorotate + Menaquinone 8 -> Menaquinol 8 + Orotate  (cytosol)
   Genes: 1116121.3.1267_12.peg
   MetaNetX MNXR26702

9. Uridine Kinase (ATP:Uridine), EC 2.7.1.213, 2.7.1.48
   ATP + Uridine -> ADP + H+ + UMP  (cytosol)
   Genes: EC2722950_RS12760 or WP_001295424.1 or (EC2722950_RS16130 or WP_001738389.1)
   KEGG R00964; MetaNetX MNXR105162

10. cytidine kinase (dCTP:Cytidine), EC 2.7.1.48
   Cytidine + dCTP -> CMP + dCDP + H+  (cytosol)
   Genes: EC2722950_RS12760 or (WP_001738389.1 or EC2722950_RS16130)
   MetaNetX MNXR73903

11. cytidine kinase (dUTP:Cytidine), EC 2.7.1.48
   Cytidine + dUTP -> CMP + dUDP + H+  (cytosol)
   Genes: EC2722950_RS12760 or (EC2722950_RS16130 or WP_001738389.1)
   MetaNetX MNXR73904

12. cytidine kinase (dATP:Cytidine), EC 2.7.1.48
   Cytidine + dATP -> CMP + dADP + H+  (cytosol)
   Genes: EC2722950_RS12760 or (WP_001738389.1 or EC2722950_RS16130)
   MetaNetX MNXR59265

13. cytidine kinase (dGTP:Cytidine), EC 2.7.1.48
   Cytidine + dGTP -> CMP + dGDP + H+  (cytosol)
   Genes: EC2722950_RS12760 or (EC2722950_RS16130 or WP_001738389.1)
   MetaNetX MNXR73843

14. cytidine kinase (dTTP:Cytidine), EC 2.7.1.48
   Cytidine + dTTP -> CMP + dTDP + H+  (cytosol)
   Genes: EC2722950_RS12760 or (WP_001738389.1 or EC2722950_RS16130)
   MetaNetX MNXR73844

15. uridine kinase (GTP:Uridine), EC 2.7.1.48
   GTP + Uridine -> GDP + H+ + UMP  (cytosol)
   Genes: EC2722950_RS12760 or WP_001295424.1 or (WP_001738389.1 or EC2722950_RS16130)
   KEGG R00968; MetaNetX MNXR105163

16. uridine kinase (ITP:Uridine), EC 2.7.1.48
   ITP(3-) + Uridine -> H+ + IDP(3-) + UMP  (cytosol)
   Genes: EC2722950_RS12760 or WP_001295424.1 or (WP_001738389.1 or EC2722950_RS16130)
   KEGG R00970; MetaNetX MNXR105164

17. uridine kinase (UTP:Uridine), EC 2.7.1.48
   Uridine + UTP -> H+ + UDP + UMP  (cytosol)
   Genes: EC2722950_RS12760 or (EC2722950_RS16130 or WP_001738389.1)
   MetaNetX MNXR73712

18. uridine kinase (dCTP:Uridine), EC 2.7.1.48
   dCTP + Uridine -> dCDP + H+ + UMP  (cytosol)
   Genes: EC2722950_RS12760 or (WP_001738389.1 or EC2722950_RS16130)
   MetaNetX MNXR73895

19. uridine kinase (dUTP:Uridine), EC 2.7.1.48
   dUTP + Uridine -> dUDP + H+ + UMP  (cytosol)
   Genes: EC2722950_RS12760 or (WP_001738389.1 or EC2722950_RS16130)
   MetaNetX MNXR73896

20. uridine kinase (dATP:Uridine), EC 2.7.1.48
   dATP + Uridine -> dADP + H+ + UMP  (cytosol)
   Genes: EC2722950_RS12760 or (WP_001738389.1 or EC2722950_RS16130)
   MetaNetX MNXR59266

21. uridine kinase (dGTP:Uridine), EC 2.7.1.48
   dGTP + Uridine -> dGDP + H+ + UMP  (cytosol)
   Genes: EC2722950_RS12760 or (WP_001738389.1 or EC2722950_RS16130)
   MetaNetX MNXR73814

22. uridine kinase (dTTP:Uridine), EC 2.7.1.48
   dTTP + Uridine -> dTDP + H+ + UMP  (cytosol)
   Genes: EC2722950_RS12760 or (EC2722950_RS16130 or WP_001738389.1)
   MetaNetX MNXR73845

23. yUMP synthetase, EC 4.2.1.70
   alpha-D-Ribose 5-phosphate + uracil <-> H2O + Pseudouridine 5-phosphate  (cytosol)
   Genes: (EC2722950_RS18620 and EC2722950_RS14055) or ((WP_000079100.1 or EC2722950_RS15125) and EC2722950_RS07320 and EC2722950_RS13355 and EC2722950_RS07570 and EC2722950_RS01555 and EC2722950_RS08160)
   MetaNetX MNXR70083

Genes: 1116121.3.4814_5.peg, 1116121.3.245_4.peg, 1116121.3.246_1.peg, 1116121.3.3150_19.peg, 1116121.3.1267_12.peg, 1116121.3.1392_6.peg, 1116121.3.1600_14.peg, 1116121.3.4172_13.peg, EC2722950_RS12760, WP_001295424.1, EC2722950_RS16130, WP_001738389.1, EC2722950_RS18620, EC2722950_RS14055, WP_000079100.1, EC2722950_RS15125, EC2722950_RS07320, EC2722950_RS13355, EC2722950_RS07570, EC2722950_RS01555, EC2722950_RS08160